A KEGG organism pathway
Organism: Chlamydia trachomatis Ia/SotonIa1 (Prokaryotes > Bacteria > Chlamydiota > Chlamydia)
Genes are placed on KEGG's reference pathway by orthology. The organism may not use every step.

## Genes
- SOTONIA1_00570: DNA polymerase III subunit epsilon [K02342; EC 2.7.7.7]
- SOTONIA1_00272: DNA polymerase III subunit epsilon [K02342; EC 2.7.7.7]
- SOTONIA1_00580: DNA polymerase III subunit alpha [K02337; EC 2.7.7.7]
- SOTONIA1_00194: DNA polymerase III subunit delta' [K02343; EC 2.7.7.7]
- SOTONIA1_00351: DNA polymerase III subunits gamma and tau [K02343; EC 2.7.7.7]
- SOTONIA1_00049: hypothetical protein [K02340; EC 2.7.7.7]
- SOTONIA1_00078: DNA polymerase III subunit beta [K02338; EC 2.7.7.7]
- SOTONIA1_00530: replicative DNA helicase [K02314; EC 5.6.2.3]
- SOTONIa1_p3: putative helicase, DnaB family [K02314; EC 5.6.2.3]
- SOTONIA1_00848: DNA primase [K02316; EC 2.7.7.101]
- SOTONIA1_00046: single-stranded DNA-binding protein [K03111]
- SOTONIA1_00031: ribonuclease HII [K03470; EC 3.1.26.4]
- SOTONIA1_00009: ribonuclease HIII [K03471; EC 3.1.26.4]
- SOTONIA1_00150: NAD-dependent DNA ligase LigA [K01972; EC 6.5.1.2]

The pathway described above: DNA replication - Chlamydia trachomatis Ia/SotonIa1
KEGG pathway ctrh03030
Class: Genetic Information Processing > Replication and repair

A complex network of interacting proteins and enzymes is required for DNA replication. Generally, DNA replication follows a multistep enzymatic pathway. At the DNA replication fork, a DNA helicase (DnaB or MCM complex) precedes the DNA synthetic machinery and unwinds the duplex parental DNA in cooperation with the SSB or RPA. On the leading strand, replication occurs continuously in a 5 to 3 direction, whereas on the lagging strand, DNA replication occurs discontinuously by synthesis and joining of short Okazaki fragments. In prokaryotes, the leading strand replication apparatus consists of a DNA polymerase (pol III core), a sliding clamp (beta), and a clamp loader (gamma delta complex). The DNA primase (DnaG) is needed to form RNA primers. Normally, during replication of the lagging-strand DNA template, an RNA primer is removed either by an RNase H or by the 5 to 3 exonuclease activity of DNA pol I, and the DNA ligase joins the Okazaki fragments. In eukaryotes, three DNA polymerases (alpha, delta, and epsilon) have been identified. DNA primase forms a permanent complex with DNA polymerase alpha. PCNA and RFC function as a clamp and a clamp loader. FEN 1 and RNase H1 remove the RNA from the Okazaki fragments and DNA ligase I joins the DNA.
